One subsystem of ModelinRefCondition_sl2a6o_c (bgoli/cbmpy-dev), a genome-scale metabolic model of an organism or community that the file does not name: 5 reactions.
The model file names no subsystems; reactions are grouped by the subsystem or pathway that their identifiers have in BiGG, VMH, KEGG or MetaCyc, so a group may be only a fragment of its pathway.

- 4-Hydroxy-2-oxoglutarate <=> Pyruvate + Glyoxylate in the cytosol. 2-dehydro-3-deoxy-phosphogluconate aldolase (EC 4.1.3.16, 4.1.3.42), no gene assigned.
- Glyoxylate + L-Serine <=> Glycine + Hydroxypyruvate in the cytosol. serine-glyoxilate aminotransferase (EC 2.6.1.45), no gene assigned.
- O2 + H2O + Glyoxylate <=> H+ + Hydrogen peroxide + Oxalate in the cytosol. glyoxylate dehydrogenase (EC 1.2.3.5), no gene assigned.
- O2 + Glycolate => Hydrogen peroxide + Glyoxylate in the cytosol. Glycolate oxidase (EC 1.1.3.15), no gene assigned.
- 2 Ferricytochrome c6 [periplasm] + Formate [cytosol] => H+ [cytosol] + CO2 [cytosol] + 2 Ferrocytochrome c6 [periplasm]. Formate Dehydrogenase (ferrocytochrome c6) (periplasm), no gene assigned.

Subsystem: Glyoxylate and dicarboxylate metabolism